One subsystem of S1SBMLmodel (MolecularBioinformatics/NAD-GSMM), a genome-scale metabolic model of Homo sapiens: 23 reactions and 9 genes.

1. ACADLC16 MitoCore Palmitoyl-CoA + Q --> trans-Hexadec-2-enoyl-CoA + QH2, EC 1.3.8.8, 1.5.5.1
   H2O + Palmitoyl-CoA + Ubiquinone -> (S)-3-Hydroxyhexadecanoyl-CoA + Ubiquinol  (unknownCompartment2)
   Genes: ACADL and ETFDH

2. MTPC16 MitoCore trans-Hexadec-2-enoyl-CoA + H2O + NAD+ + CoA -> Tetradecanoyl-CoA + NADH + Acetyl-CoA, EC 4.2.1.74, 1.1.1.211, 2.3.1.16
   (S)-3-Hydroxyhexadecanoyl-CoA + CoA + H2O + NAD <-> Acetyl-CoA + H + NADH + Tetradecanoyl-CoA  (unknownCompartment2)
   Genes: HADHA and HADHB

3. MTPC14 MitoCore trans-Hexadec-2-enoyl-CoA + H2O + NAD+ + CoA -> Lauroyl-CoA + NADH + Acetyl-CoA, EC 4.2.1.74, 1.1.1.211, 2.3.1.16
   trans-Tetradec-2-enoyl-CoA + CoA + H2O + NAD <-> Acetyl-CoA + Lauroyl-CoA + H + NADH  (unknownCompartment2)
   Genes: HADHA and HADHB

4. r0724 Decanoyl-CoA + Acetyl-CoA --> CoA + 3-Oxododecanoyl-CoA, EC 2.3.1.16
   Acetyl-CoA + Decanoyl-CoA <-> 3-Oxododecanoyl-CoA + CoA  (unknownCompartment2)
   Genes: ACAA2

5. r0722 (S)-3-Hydroxydodecanoyl-CoA + NAD+ --> 3-Oxododecanoyl-CoA + NADH + H+, EC 1.1.1.35
   (S)-3-Hydroxydodecanoyl-CoA + NAD <-> 3-Oxododecanoyl-CoA + H + NADH  (unknownCompartment2)
   Genes: HADH

6. r0634 Octanoyl-CoA + Acetyl-CoA --> CoA + 3-Oxodecanoyl-CoA, EC 2.3.1.16
   Acetyl-CoA + Octanoyl-CoA <-> 3-Oxodecanoyl-CoA + CoA  (unknownCompartment2)
   Genes: ACAA2

7. r0726 (S)-Hydroxydecanoyl-CoA + NAD+ --> 3-Oxodecanoyl-CoA + NADH + H+, EC 1.1.1.35
   (S)-Hydroxydecanoyl-CoA + NAD <-> 3-Oxodecanoyl-CoA + H + NADH  (unknownCompartment2)
   Genes: HADH

8. r0732 CoA + 3-Oxooctanoyl-CoA  --> Hexanoyl-CoA + Acetyl-CoA, EC 2.3.1.16
   CoA + 3-Oxooctanoyl-CoA <-> Acetyl-CoA + Hexanoyl-CoA  (unknownCompartment2)
   Genes: ACAA2

9. r1450 Hexanoyl-CoA + Q --> trans-Hex-2-enoyl-CoA + QH2, EC 1.3.8.7, 1.5.5.1
   Hexanoyl-CoA + Ubiquinone -> trans-Hex-2-enoyl-CoA + Ubiquinol  (unknownCompartment2)
   Genes: ACADM and ETFDH

10. r0734 trans-Hex-2-enoyl-CoA + H2O --> (S)-Hydroxyhexanoyl-CoA, EC 4.2.1.17
   H2O + trans-Hex-2-enoyl-CoA <-> (S)-Hydroxyhexanoyl-CoA  (unknownCompartment2)
   Genes: ECHS1

11. r0733 (S)-Hydroxyhexanoyl-CoA + NAD+ --> 3-Oxohexanoyl-CoA + NADH + H+, EC 1.1.1.35
   (S)-Hydroxyhexanoyl-CoA + NAD <-> H + 3-Oxohexanoyl-CoA + NADH  (unknownCompartment2)
   Genes: HADH

12. r0287 CoA + 3-Oxohexanoyl-CoA --> Acetyl-CoA + Butanoyl-CoA, EC 2.3.1.16
   CoA + 3-Oxohexanoyl-CoA <-> Acetyl-CoA + Butanoyl-CoA  (unknownCompartment2)
   Genes: ACAA2

13. r1446 Butanoyl-CoA + Q --> QH2 + Crotonoyl-CoA, EC 1.3.8.1, 1.5.5.1
   Butanoyl-CoA + Ubiquinone -> Crotonoyl-CoA + Ubiquinol  (unknownCompartment2)
   Genes: ACADS and ETFDH

14. ECOAH1m (S)-3-Hydroxybutanoyl-CoA --> Crotonoyl-CoA + H2O, EC 4.2.1.17
   (S)-3-Hydroxybutanoyl-CoA <-> Crotonoyl-CoA + H2O  (unknownCompartment2)
   Genes: ECHS1

15. r1447 Lauroyl-CoA + Q --> 2-trans-Dodecenoyl-CoA + QH2, EC 1.3.8.7, 1.5.5.1
   Lauroyl-CoA + Ubiquinone -> 2-trans-Dodecenoyl-CoA + Ubiquinol  (unknownCompartment2)
   Genes: ACADM and ETFDH

16. r0660 (S)-3-Hydroxydodecanoyl-CoA --> 2-trans-Dodecenoyl-CoA + H2O, EC 4.2.1.17
   (S)-3-Hydroxydodecanoyl-CoA <-> 2-trans-Dodecenoyl-CoA + H2O  (unknownCompartment2)
   Genes: ECHS1

17. ACADLC14 MitoCore Tetradecanoyl-CoA + Q --> trans-Tetradec-2-enoyl-CoA + QH2, EC 1.3.8.8, 1.5.5.1
   H2O + Ubiquinone + Tetradecanoyl-CoA -> trans-Tetradec-2-enoyl-CoA + Ubiquinol  (unknownCompartment2)
   Genes: ACADL and ETFDH

18. r1451 Decanoyl-CoA + Q -->trans-Dec-2-enoyl-CoA + QH2, EC 1.3.8.7, 1.5.5.1
   Decanoyl-CoA + Ubiquinone -> trans-Dec-2-enoyl-CoA + Ubiquinol  (unknownCompartment2)
   Genes: ACADM and ETFDH

19. r0728 (S)-Hydroxydecanoyl-CoA --> trans-Dec-2-enoyl-CoA + H2O, EC 4.2.1.17
   (S)-Hydroxydecanoyl-CoA <-> trans-Dec-2-enoyl-CoA + H2O  (unknownCompartment2)
   Genes: ECHS1

20. r1448 Octanoyl-CoA + Q --> trans-Oct-2-enoyl-CoA + QH2, EC 1.3.8.7, 1.5.5.1
   Octanoyl-CoA + Ubiquinone -> trans-Oct-2-enoyl-CoA + Ubiquinol  (unknownCompartment2)
   Genes: ACADM and ETFDH

21. r0731 trans-Oct-2-enoyl-CoA + H2O --> (S)-Hydroxyoctanoyl-CoA, EC 4.2.1.17
   H2O + trans-Oct-2-enoyl-CoA <-> (S)-3-Hydroxyoctanoyl-CoA  (unknownCompartment2)
   Genes: ECHS1

22. r0730 (S)-Hydroxyoctanoyl-CoA + NAD+ --> 3-Oxooctanoyl-CoA + NADH + H+, EC 1.1.1.35
   (S)-3-Hydroxyoctanoyl-CoA + NAD <-> H + 3-Oxooctanoyl-CoA + NADH  (unknownCompartment2)
   Genes: HADH

23. HACD1m Acetoacetyl-CoA + NADH + H+ --> (S)-3-Hydroxybutanoyl-CoA + NAD+, EC 1.1.1.35
   Acetoacetyl-CoA + H + NADH <-> (S)-3-Hydroxybutanoyl-CoA + NAD  (unknownCompartment2)
   Genes: HADH

Genes: ACADL, ETFDH, HADHA, HADHB, ACADM, ECHS1, HADH, ACAA2, ACADS

Subsystem: FA metabolism